Zeatin biosynthesis in Corynebacterium pseudotuberculosis 267
Subsystem of Path2Models BMID000000142514, a genome-scale metabolic model of Corynebacterium pseudotuberculosis 267. It holds 1 reaction and 1 gene.
The model assigns no subsystems; reactions are grouped by the KEGG pathway of their KEGG reaction, so a group may be only a fragment of its pathway. Arrows are two-way because the pipeline did not curate directions.

- Dimethylallyl diphosphate + polynucleotide <=> diphosphate(3-) + tRNA containing 6-isopentenyladenosine in the intracellular. delta2-isopentenyl-diphosphate:tRNA isopentenyltransferase (EC 2.5.1.75, 2.5.1.8), encoded by Cp267_1300.